One subsystem of AUG15_reduced_model_CF_ZeLa_P4_Bio144 (LewisLabUCSD/iCHO3K), a genome-scale metabolic model of an organism or community that the file does not name: 18 reactions and 7 genes.

- 2 H+ + ubiquinone-10 + reduced glutathione + hydrosulfide -> ubiquinol-10 + s-sulfanylglutathione in the mitochondrion. Sulfide:quinone oxidoreductase, mitochondrial, encoded by Sqor.
- H+ + NADH + 3-(4-hydroxyphenyl)pyruvate -> NAD+ + 3 4 hydroxyphenyl lactate c9h9o4 in the mitochondrion. 3,4 Hydroxyphenyl lactate formation (EC 1.1.1.222, 1.1.1.237), encoded by Mdh2.
- 3 4 hydroxyphenyl lactate c9h9o4 -> h2o + 4-Coumarate in the mitochondrion. 4-hydroxycinnamate formation (EC 4.2.1.-), no gene assigned.
- CoA + atp c10h12n5o13p3 + 4-Coumarate -> amp c10h12n5o7p + diphosphate + p coumaroyl coa c30h38n7o18p3s1 in the mitochondrion. p-coumaroyl-CoA formation (EC 6.2.1.12), no gene assigned.
- h2o + CoA + NAD+ + p coumaroyl coa c30h38n7o18p3s1 -> acetyl-coa + H+ + NADH + 4 hydroxybenoyl coa c28h36n7o18p3s in the mitochondrion. 4-hydroxybenzoyl-CoA formation, no gene assigned.
- h2o + 4 hydroxybenoyl coa c28h36n7o18p3s -> CoA + H+ + 4-hydroxybenzoate in the mitochondrion. 4-hydroxybenzoate formation (EC 3.1.2.23), no gene assigned.
- all trans decaprenyl diphosphate + 4-hydroxybenzoate -> diphosphate + 3-decaprenyl-4-hydroxybenzoate in the mitochondrion. Hydroxybenzoate Decaprenyltransferase (EC 2.5.1.39), encoded by Coq2.
- H+ + o2 + NADPH + 3-decaprenyl-4-hydroxybenzoate -> h2o + NADP+ + 3-decaprenyl-4,5-dihdydroxybenzoate in the mitochondrion. Hydroxylation of 3-Decaprenyl-4-hydroxybenzoate (NADPH), encoded by Coq6.
- s-adenosyl-l-methionine + 3-decaprenyl-4,5-dihdydroxybenzoate -> H+ + s-adenosyl-l-homocysteine + 3-decaprenyl-4-hydroxy-5-methoxybenzoate in the mitochondrion. dihydroxydecaprenylbenzoate methyltransferase, encoded by Coq3.
- H+ + 3-decaprenyl-4-hydroxy-5-methoxybenzoate -> co2 + 2-decaprenyl-6-methoxyphenol in the mitochondrion. 3-Decaprenyl-4-hydroxy-5-methoxybenzoate decarboxylation (EC 4.1.1), no gene assigned.
- o2 + 2-decaprenyl-6-methoxyphenol -> h2o + 2-decaprenyl-6-methoxy-1,4-benzoquinone in the mitochondrion. Ubiquinone biosynthesis monooxgenase COQ6, encoded by Coq6.
- s-adenosyl-l-methionine + 2-decaprenyl-6-methoxy-1,4-benzoquinone -> H+ + s-adenosyl-l-homocysteine + 2-decaprenyl-3-methyl-6-methoxy-1,4-benzoquinone in the mitochondrion. Ubiquinone biosynthesis methyltransferase COQ5, encoded by Coq5.
- H+ + o2 + NADPH + 2-decaprenyl-3-methyl-6-methoxy-1,4-benzoquinone -> h2o + NADP+ + 2-decaprenyl-3-methyl-5-hydroxy-6-methoxy-1,4-benzoquinone in the mitochondrion. Ubiquinone biosynthesis COQ7, encoded by Coq7.
- s-adenosyl-l-methionine + 2-decaprenyl-3-methyl-5-hydroxy-6-methoxy-1,4-benzoquinone -> H+ + ubiquinone-10 + s-adenosyl-l-homocysteine in the mitochondrion. methyltransferase COQ3, encoded by Coq3.
- 3 H+ + o2 + NADPH + 2-decaprenyl-6-methoxyphenol -> h2o + NADP+ + 2-methoxy-6-all trans-decaprenyl-2-methoxy-1,4-benzoquinol in the mitochondrion. HMR 6907, encoded by Coq6.
- s-adenosyl-l-methionine + 2-methoxy-6-all trans-decaprenyl-2-methoxy-1,4-benzoquinol -> H+ + s-adenosyl-l-homocysteine + 6-methoxy-3-methyl-2-all-trans-decaprenyl-1,4-benzoquinol in the mitochondrion. 2-Methoxy-6-Polyprenyl-1, 4-Benzoquinol Methylase, encoded by Coq5.
- H+ + o2 + NADPH + 6-methoxy-3-methyl-2-all-trans-decaprenyl-1,4-benzoquinol -> h2o + NADP+ + 3-demethylubiquinol-10 in the mitochondrion. HMR 6909, encoded by Coq7.
- s-adenosyl-l-methionine + 3-demethylubiquinol-10 -> 3 H+ + ubiquinol-10 + s-adenosyl-l-homocysteine in the mitochondrion. 3-Demethylubiquinol 3-O-Methyltransferase, encoded by Coq3.

Subsystem: UBIQUINONE AND OTHER TERPENOID-QUINONE SYNTHESIS